De Novo Triacylglycerol Biosynthesis TG(i-21:0/i-19:0/17:0) (SMP0041439, PW042343)

Organism: Homo sapiens
Category: Metabolic

Summary:
A triglyceride (TG, triacylglycerol, TAG, or triacylglyceride) is an ester derived from glycerol and three fatty acids. Triglycerides are the main constituents of body fat in humans and other animals, as well as vegetable fat. They are also present in the blood to enable the bidirectional transference of adipose fat and blood glucose from the liver, and are a major component of human skin oils. (Wikipedia) De novo biosynthesis of triglycerides is also known as the phosphatidic acid pathway, and it is mainly associated with the liver and adipose tissue. All membrane-localized enzymes are coloured dark green in the image. First, dihydroxyacetone phosphate (or glycerone phosphate) from glycolysis is used by the cytosolic enzyme glycerol-3-phosphate dehydrogenase [NAD(+)] to synthesize sn-glycerol 3-phosphate. Second, the mitochondrial outer membrane enzyme glycerol-3-phosphate acyltransferase esterifies an acyl-group to the sn-1 position of sn-glycerol 3-phosphate to form 1-acyl-sn-glycerol 3-phosphate (lysophosphatidic acid or LPA). The next three steps are localized to the endoplasmic reticulum membrane. The enzyme 1-acyl-sn-glycerol-3-phosphate acyltransferase converts LPA into phosphatidic acid (1,2-diacyl-sn-glycerol 3-phosphate) by esterifying an acyl-group to the sn-2 position of the glycerol backbone. Next, magnesium-dependent phosphatidate phosphatase catalyzes the conversion of phosphatidic acid into diacylglycerol. Last, the enzyme diacylglycerol O-acyltransferase synthesizes triacylglycerol from diacylglycerol and a fatty acyl-CoA.

Reactions:
1. NADH + Dihydroxyacetone phosphate + Hydrogen Ion => NAD + Glycerol 3-phosphate; catalyst: Glycerol-3-phosphate dehydrogenase [NAD(+)], cytoplasmic (GPD1)
2. Isoheneicosanoyl-CoA + Glycerol 3-phosphate => Coenzyme A + LPA(i-21:0/0:0); catalyst: Glycerol-3-phosphate acyltransferase 1, mitochondrial (GPAM)
3. LPA(i-21:0/0:0) + Isononadecanoyl-CoA => Coenzyme A + PA(i-21:0/i-19:0); catalyst: 1-acyl-sn-glycerol-3-phosphate acyltransferase alpha (AGPAT1)
4. Water + PA(i-21:0/i-19:0) => DG(i-21:0/i-19:0/0:0) + Phosphate; catalyst: Phosphatidate phosphatase LPIN1 (LPIN1)
5. DG(i-21:0/i-19:0/0:0) + Heptadecanoyl-CoA => Coenzyme A + TG(i-21:0/i-19:0/17:0); catalyst: Diacylglycerol O-acyltransferase 1 (DGAT1)

Linked pathways:
Glycolysis via Dihydroxyacetone phosphate

Proteins:
Glycerol-3-phosphate acyltransferase 1, mitochondrial (GPAM, Q9HCL2); Glycerol-3-phosphate dehydrogenase [NAD(+)], cytoplasmic (GPD1, P21695); 1-acyl-sn-glycerol-3-phosphate acyltransferase alpha (AGPAT1, Q99943); Diacylglycerol O-acyltransferase 1 (DGAT1, O75907); Phosphatidate phosphatase LPIN1 (LPIN1, Q14693)

Metabolites:
Coenzyme A; DG(i-21:0/i-19:0/0:0); Dihydroxyacetone phosphate; Glycerol 3-phosphate; Heptadecanoyl-CoA; Hydrogen Ion; Isoheneicosanoyl-CoA; Isononadecanoyl-CoA; LPA(i-21:0/0:0); NAD; NADH; PA(i-21:0/i-19:0); Phosphate; TG(i-21:0/i-19:0/17:0); Water

References:
PMID 18238778, PMID 21873652, PMID 16214399, PMID 8944226, PMID 24549054, PMID 7772607, PMID 14702039, PMID 17974005